# Streptomycin biosynthesis - Streptococcus pneumoniae G54 (serotype 19F)
KEGG pathway spx00521
Organism: Streptococcus pneumoniae G54 (serotype 19F) (Prokaryotes > Bacteria > Bacilli > Streptococcus)
Genes are placed on KEGG's reference pathway by orthology. The organism may not use every step.
Class: Metabolism > Biosynthesis of other secondary metabolites

Streptomycin is an aminocyclitol-aminoglycoside antibiotic produced by Streptomyces griseus. Streptomycin consists of aminocyclitol (streptidine), 6-deoxyhexose (streptose), and N-methyl-L-glucosamine moieties, which are formed by independent biosynthetic pathways. All of the moieties are derived from D-glucose. The streptidine moiety is synthesized via myo-inositol, which is then oxidized at C-1 and transaminated to give scyllo-inosamine. After phosphorylation, the compound is transamidinated by arginine. The same procedure is repeated at the C-3 position. The streptose moiety is made from D-glucose via a dTDP-glucose pathway. The exact biosynthetic route for the N-methyl-L-glucosamine moiety is unknown, though the biosynthetic gene cluster have been proposed.

dTDP-L-Rha biosynthesis, Glc-1P => dTDP-L-Rha (module M00793, complete in this genome):
(1) D-Glucose 1-phosphate => dTDP-glucose. dTTP + D-Glucose 1-phosphate <=> Diphosphate + dTDP-glucose (R02328, EC 2.7.7.24). Catalysed by glucose-1-phosphate thymidylyltransferase: cpsL (SPG_0325).
(2) dTDP-glucose => dTDP-4-oxo-6-deoxy-D-glucose. dTDP-glucose <=> dTDP-4-oxo-6-deoxy-D-glucose + H2O (R06513, EC 4.2.1.46). Catalysed by dTDP-glucose 4,6-dehydratase: cpsN (SPG_0327).
(3) dTDP-4-oxo-6-deoxy-D-glucose <=> dTDP-4-dehydro-beta-L-rhamnose (R06514, EC 5.1.3.13). Catalysed by dTDP-4-dehydrorhamnose 3,5-epimerase: cpsM (SPG_0326).
(4) dTDP-4-dehydro-beta-L-rhamnose => dTDP-L-rhamnose. dTDP-L-rhamnose + NADP+ <=> dTDP-4-dehydro-beta-L-rhamnose + NADPH + H+ (R02777, EC 1.1.1.133). Catalysed by dTDP-4-dehydrorhamnose reductase: cpsO (SPG_0328).

Further reactions:
  D-Glucose 1-phosphate <=> D-Glucose 6-phosphate (R08639, EC 5.4.2.2). Catalysed by phosphoglucomutase: SPG_1421.
  1D-myo-Inositol 3-phosphate => myo-Inositol. 1D-myo-Inositol 3-phosphate + H2O <=> myo-Inositol + Orthophosphate (R01187, EC 3.1.3.25). Catalysed by myo-inositol-1(or 4)-monophosphatase: SPG_1344.
  D-Glucose => D-Glucose 6-phosphate. ATP + D-Glucose <=> ADP + D-Glucose 6-phosphate (R00299, EC 2.7.1.2). Catalysed by glucokinase: gki (SPG_0609).

Modules complete in this genome:
  dTDP-L-Rha biosynthesis, Glc-1P => dTDP-L-Rha (M00793)
